One subsystem of 77095.0 (lanl/friendlyNets), a genome-scale metabolic model of Segatella bryantii: 4 reactions and 3 genes.
The model file names no subsystems; reactions are grouped by the subsystem or pathway that their identifiers have in BiGG, VMH, KEGG or MetaCyc, so a group may be only a fragment of its pathway.

- 1-4-Dihydroxy-2-naphthoate + Farnesylfarnesylgeraniol -> 2-Demethylmenaquinol 8 + CO2 + PPi in the cytosol. 1,4-dihydroxy-2-naphthoate octaprenyltransferase (EC 2.5.1.74), encoded by UKK77026.1.
- S-Adenosyl-L-methionine + 2-Demethylmenaquinol 8 <-> S-Adenosyl-homocysteine + H+ + Menaquinol 8 in the cytosol. S-adenosylmethione:2-demthylmenaquinole methyltransferase (menaquinone 8) (EC 2.1.1.163), encoded by UKK76757.1.
- H2O + GTP -> Formate + H+ + 7,8-Dihydroneopterin 3'-triphosphate in the cytosol. GTP 7,8-8,9-dihydrolase (EC 3.5.4.16), encoded by UKK76000.1.
- S-Adenosyl-L-methionine + 2-Octaprenyl-3-methyl-5-hydroxy-6-methoxy-1,4-benzoquinone -> S-Adenosyl-homocysteine + H+ + Ubiquinol-8 in the cytosol. 5-demethylubiquinone-8 methyltransferase (EC 2.1.1.64), no gene assigned.

Genes: UKK77026.1, UKK76000.1, UKK76757.1

Subsystem: superpathway of chorismate metabolism